# De Novo Triacylglycerol Biosynthesis TG(i-21:0/i-20:0/i-24:0) (SMP0148681)

Organism: Mus musculus
Category: Metabolite Pathway / Metabolic

## Reactions among these elements
1. Dihydroxyacetone phosphate + NADH => Glycerol 3-phosphate + NAD; catalyst: Glycerol-3-phosphate dehydrogenase [NAD(+)], cytoplasmic (Gpd1)
2. Isoheneicosanoyl-CoA + Glycerol 3-phosphate => Coenzyme A + LysoPA(i-21:0/0:0); catalyst: Glycerol-3-phosphate acyltransferase (Gpam)
3. LysoPA(i-21:0/0:0) + Isoeicosanoyl-CoA => Coenzyme A + PA(i-21:0/i-20:0); catalyst: 1-Acyl-sn-glycerol-3-phosphate acyltransferase
4. PA(i-21:0/i-20:0) + Water => DG(i-21:0/i-20:0/0:0) + Phosphate; catalyst: Phosphatidate phosphatase
5. DG(i-21:0/i-20:0/0:0) + Isotetracosanoyl-CoA => TG(i-21:0/i-20:0/i-24:0) + Coenzyme A; catalyst: Diacylglycerol O-acyltransferase

## Proteins
Glycerol-3-phosphate dehydrogenase [NAD(+)], cytoplasmic (Gpd1, P13707)

## Metabolites
Coenzyme A; DG(i-21:0/i-20:0/0:0); Dihydroxyacetone phosphate; Glycerol 3-phosphate; Hydrogen Ion; Isoeicosanoyl-CoA; Isoheneicosanoyl-CoA; Isotetracosanoyl-CoA; LysoPA(i-21:0/0:0); NAD; NADH; PA(i-21:0/i-20:0); Phosphate; TG(i-21:0/i-20:0/i-24:0); Water

## Description
A triglyceride (TG, triacylglycerol, TAG, or triacylglyceride) is an ester derived from glycerol and three fatty acids. Triglycerides are the main constituents of body fat in humans and other animals, as well as vegetable fat. They are also present in the blood to enable the bidirectional transference of adipose fat and blood glucose from the liver, and are a major component of human skin oils. (Wikipedia) De novo biosynthesis of triglycerides is also known as the phosphatidic acid pathway, and it is mainly associated with the liver and adipose tissue. All membrane-localized enzymes are coloured dark green in the image. First, dihydroxyacetone phosphate (or glycerone phosphate) from glycolysis is used by the cytosolic enzyme glycerol-3-phosphate dehydrogenase [NAD(+)] to synthesize sn-glycerol 3-phosphate. Second, the mitochondrial outer membrane enzyme glycerol-3-phosphate acyltransferase esterifies an acyl-group to the sn-1 position of sn-glycerol 3-phosphate to form 1-acyl-sn-glycerol 3-phosphate (lysophosphatidic acid or LPA). The next three steps are localized to the endoplasmic reticulum membrane. The enzyme 1-acyl-sn-glycerol-3-phosphate acyltransferase converts LPA into phosphatidic acid (1,2-diacyl-sn-glycerol 3-phosphate) by esterifying an acyl-group to the sn-2 position of the glycerol backbone. Next, magnesium-dependent phosphatidate phosphatase catalyzes the conversion of phosphatidic acid into diacylglycerol. Last, the enzyme diacylglycerol O-acyltransferase synthesizes triacylglycerol from diacylglycerol and a fatty acyl-CoA.

## References
PMID 3027100, PMID 3755721, PMID 3015943, PMID 1721057, PMID 16682971, PMID 16141072, PMID 9299423, PMID 14656967, PMID 15367102, PMID 11792863, PMID 11138012, PMID 9789033